Terpenoid backbone biosynthesis in Clostridioides difficile 630
Subsystem of Clostridium difficile 630 (csbl/Jenior_CdifficileGENRE_2021), a genome-scale metabolic model of Clostridioides difficile 630. It holds 13 reactions and 10 genes.
The model file names no subsystems; reactions are grouped by the subsystem or pathway that their identifiers have in BiGG, VMH, KEGG or MetaCyc, so a group may be only a fragment of its pathway.

- NADPH + H+ + 1-Hydroxy-2-methyl-2-butenyl 4-diphosphate → H2O + NADP + DMAPP in the cytosol. dimethyallyl diphosphate:NADP+ oxidoreductase (EC 1.17.1.2), encoded by 272563_._8_._peg_._1908.
- Isopentenyldiphosphate + DMAPP ⇌ PPi + H+ + Geranyldiphosphate in the cytosol. Dimethylallyl-diphosphate:isopentenyl-diphosphate (EC 2.5.1.1), encoded by 272563_._8_._peg_._1264.
- Isopentenyldiphosphate + Geranyldiphosphate ⇌ PPi + H+ + Farnesyldiphosphate in the cytosol. Geranyl-diphosphate:isopentenyl-diphosphate geranyltrans-transferase (EC 2.5.1.10), encoded by 272563_._8_._peg_._1264 or 272563_._8_._peg_._1264.
- Isopentenyldiphosphate + Farnesyldiphosphate → PPi + H+ + Geranylgeranyl diphosphate in the cytosol. trans,trans-Farnesyl-diphosphate:isopentenyl-diphosphate farnesyltranstransferase (EC 2.5.1.29), encoded by 272563_._8_._peg_._3425.
- 8 Isopentenyldiphosphate + Farnesyldiphosphate ⇌ 8 PPi + 8 H+ + Bactoprenyl diphosphate in the cytosol. Undecaprenyl diphosphate synthase (EC 2.5.1.31), encoded by 272563_._8_._peg_._2248 or 272563_._8_._peg_._2889.
- NADP + 2-C-methyl-D-erythritol4-phosphate ⇌ NADPH + H+ + 1-deoxy-D-xylulose5-phosphate in the cytosol. 1-Deoxy-D-xylulose-5-phosphate isomeroreductase (EC 1.1.1.267), encoded by 272563_._8_._peg_._2243.
- NADH + H+ + 1-Hydroxy-2-methyl-2-butenyl 4-diphosphate → H2O + NAD + DMAPP in the cytosol. 1-hydroxy-2-methyl-2-(E)-butenyl 4-diphosphate reductase (dmpp) (EC 1.17.1.2), encoded by 272563_._8_._peg_._1908.
- ATP + Mevalonic acid → ADP + H+ + 5-phosphomevalonate in the cytosol. ATP:(R)-mevalonate 5-phosphotransferase (EC 2.7.1.36), encoded by 272563_._8_._peg_._1895.
- NADH + H+ + 1-Hydroxy-2-methyl-2-butenyl 4-diphosphate → H2O + NAD + Isopentenyldiphosphate in the cytosol. isopentenyl-diphosphate:NAD+ oxidoreductase (EC 1.17.1.2), encoded by 272563_._8_._peg_._1908.
- CTP + 2-C-methyl-D-erythritol4-phosphate ⇌ PPi + 4--cytidine5-diphospho-2-C-methyl-D-erythritol in the cytosol. CTP: 2-C-Methyl-D-erythritol 4-phosphate cytidylyltransferase (EC 2.7.7.60), encoded by 272563_._8_._peg_._56.
- ATP + 4--cytidine5-diphospho-2-C-methyl-D-erythritol → ADP + H+ + 2-phospho-4--cytidine5-diphospho-2-C-methyl-D-erythritol in the cytosol. ATP:4-(Cytidine 5'-diphospho)-2-C-methyl-D-erythritol 2-phosphotransferase (EC 2.7.1.148), encoded by 272563_._8_._peg_._3736.
- 2-phospho-4--cytidine5-diphospho-2-C-methyl-D-erythritol ⇌ CMP + 2-C-methyl-D-erythritol2-4-cyclodiphosphate in the cytosol. 2-Phospho-4-(cytidine 5'-diphospho)-2-C-methyl-D-erythritol CMP-lyase (cyclizing) (EC 4.6.1.12), encoded by 272563_._8_._peg_._57.
- NADPH + H+ + 1-Hydroxy-2-methyl-2-butenyl 4-diphosphate → H2O + NADP + Isopentenyldiphosphate in the cytosol. isopentenyl-diphosphate:NAD(P)+ oxidoreductase (EC 1.17.1.2), encoded by 272563_._8_._peg_._1908.

Genes: 272563_._8_._peg_._1908, 272563_._8_._peg_._3425, 272563_._8_._peg_._2243, 272563_._8_._peg_._57, 272563_._8_._peg_._3736, 272563_._8_._peg_._1895, 272563_._8_._peg_._56, 272563_._8_._peg_._1264, 272563_._8_._peg_._2248, 272563_._8_._peg_._2889